Path2Models BMID000000140851: Peptidoglycan biosynthesis
Organism: Bacillus amyloliquefaciens (strain FZB42)
15 reactions and 21 genes.
The model assigns no subsystems; reactions are grouped by the KEGG pathway of their KEGG reaction, so a group may be only a fragment of its pathway. Arrows are two-way because the pipeline did not curate directions.

1. UDP-N-acetylmuramoyl-L-alanyl-D-glutamyl-meso-2,6-diaminoheptanedioate:D-alanyl-D-alanine ligase(ADP-forming) (MNXR5251_i), EC 6.3.2.10, 6.3.2.15
   H(+) + UDP-N-acetylmuramoyl-L-alanyl-D-glutamyl-6-carboxy-L-lysyl-D-alanyl-D-alanine + ADP + phosphate <=> UDP-N-acetylmuramoyl-L-alanyl-D-gamma-glutamyl-meso-2,6-diaminoheptanedioate(4-) + ATP + D-alanyl-D-alanine  (intracellular)
   Genes: RBAM_RS02465 [RBAM_004910] or MetaCyc_GCM4_489_MONOMER
   KEGG R04617

2. D-alanine:D-alanine ligase (ADP-forming) (MNXR614_i), EC 6.3.2.4
   H(+) + D-alanyl-D-alanine + ADP + phosphate <=> 2 D-alanine zwitterion + ATP  (intracellular)
   Genes: RBAM_RS02460 [RBAM_004900] or MetaCyc_GCM4_488_MONOMER
   KEGG R01150

3. UDP-N-acetylmuramoyl-L-alanyl-D-glutamyl-L-lysine:alanyl-D-alanine ligase (ADP-forming) (MNXR56012_i), EC 6.3.2.10
   H(+) + ADP + UDP-N-acetyl-alpha-D-muramoyl-L-alanyl-gamma-D-glutamyl-L-lysyl-D-alanyl-D-alanine + phosphate <=> ATP + D-alanyl-D-alanine + UDP-N-acetylmuramoyl-L-alanyl-D-gamma-glutamyl-L-lysine(3-)  (intracellular)
   Genes: RBAM_RS02465 [RBAM_004910]
   KEGG R04573

4. UDP-N-acetylmuramoyl-L-alanyl-D-glutamate:L-lysine gamma-ligase (ADP-forming) (MNXR55972_i), EC 6.3.2.7
   H(+) + ADP + UDP-N-acetylmuramoyl-L-alanyl-D-gamma-glutamyl-L-lysine(3-) + phosphate <=> ATP + L-lysinium(1+) + UDP-N-acetylmuramoyl-L-alanyl-D-glutamate(4-)  (intracellular)
   Genes: MetaCyc_GCM4_1502_MONOMER
   KEGG R02786

5. UDP-N-acetylmuramoyl-L-alanyl-D-glutamate:(L)-meso-2,6-diaminoheptanedioate gamma-ligase (ADP-forming) (MNXR5186_i), EC 6.3.2.13
   H(+) + UDP-N-acetylmuramoyl-L-alanyl-D-gamma-glutamyl-meso-2,6-diaminoheptanedioate(4-) + ADP + phosphate <=> ATP + meso-2,6-diaminopimelic acid dizwitterion + UDP-N-acetylmuramoyl-L-alanyl-D-glutamate(4-)  (intracellular)
   Genes: RBAM_RS07590 [RBAM_015040] or MetaCyc_GCM4_1502_MONOMER
   KEGG R02788

6. UDP-N-acetylmuramoyl-L-alanine:D-glutamate ligase(ADP-forming) (MNXR5205_i), EC 6.3.2.9
   H(+) + ADP + phosphate + UDP-N-acetylmuramoyl-L-alanyl-D-glutamate(4-) <=> UDP-N-acetylmuramoyl-L-alaninate(3-) + ATP + D-glutamate  (intracellular)
   Genes: murD [RBAM_015060] or MetaCyc_GCM4_1504_MONOMER
   KEGG R02783

7. UDP-N-acetylmuramate:L-alanine ligase (ADP-forming) (MNXR55986_i), EC 6.3.2.8
   H(+) + UDP-N-acetylmuramoyl-L-alaninate(3-) + ADP + phosphate <=> ATP + L-alanine zwitterion + UDP-N-acetyl-alpha-D-muramate  (intracellular)
   Genes: murC [RBAM_026910] or MetaCyc_GCM4_2689_MONOMER
   KEGG R03193

8. UDP-N-acetylmuramate:NADP+ oxidoreductase (MNXR56251_i), EC 1.1.1.158
   H(+) + NADH(2-) + UDP-N-acetyl-3-O-(1-carboxylatovinyl)-alpha-D-glucosamine <=> UDP-N-acetyl-alpha-D-muramate + NAD(+)  (intracellular)
   Genes: murB [RBAM_015090]
   KEGG R03191

9. UDP-N-acetylmuramate:NADP+ oxidoreductase (MNXR55988_i), EC 1.1.1.158
   H(+) + UDP-N-acetyl-3-O-(1-carboxylatovinyl)-alpha-D-glucosamine + NADPH <=> NADP(+) + UDP-N-acetyl-alpha-D-muramate  (intracellular)
   Genes: murB [RBAM_015090] or MetaCyc_GCM4_1507_MONOMER
   KEGG R03192

10. undecaprenyl-diphosphate phosphohydrolase (MNXR56541_i), EC 3.6.1.27
   H2O + Undecaprenyl diphosphate <=> H(+) + ditrans,octacis-undecaprenyl phosphate + phosphate  (intracellular)
   Genes: RBAM_RS14295 [RBAM_028250] or MetaCyc_GCM4_2823_MONOMER
   KEGG R05627

11. UDPMurAc(oyl-L-Ala-D-gamma-Glu-L-Lys-D-Ala-D-Ala):undecaprenyl-phosphate phospho-N-acetylmuramoyl-pentapeptide-transferase (MNXR59903_i), EC 2.7.8.13
   undecaprenyldiphosphonato-N-acetylmuramoyl-L-alanyl-D-gamma-glutamyl-L-lysyl-D-alanyl-D-alanine + UMP(2-) <=> UDP-N-acetyl-alpha-D-muramoyl-L-alanyl-gamma-D-glutamyl-L-lysyl-D-alanyl-D-alanine + ditrans,octacis-undecaprenyl phosphate  (intracellular)
   Genes: mraY [RBAM_015050]
   KEGG R05629

12. UDP-N-acetylmuramoyl-L-alanyl-gamma-D-glutamyl-meso-2,6-diaminopimeloyl-D-alanyl-D-alanine:undecaprenyl-phosphate phospho-N-acetylmuramoyl-pentapeptide-transferase (MNXR36199_i), EC 2.7.8.13
   UDP-N-acetylmuramoyl-L-alanyl-D-glutamyl-6-carboxy-L-lysyl-D-alanyl-D-alanine + ditrans,octacis-undecaprenyl phosphate <=> N-acetylmuramoyl-L-alanyl-D-glutamyl-meso-2,6-diaminopimelyl-D-alanyl-D-alanine-diphosphoundecaprenol + UMP(2-)  (intracellular)
   Genes: mraY [RBAM_015050] or MetaCyc_GCM4_1503_MONOMER
   KEGG R05630

13. UDP-N-acetyl-D-glucosamine:undecaprenyl-diphospho-N-acetylmuramoyl-L-alanyl-gamma-D-glutamyl-meso-2,6-diaminopimeloyl-D-alanyl-D-alanine 4-beta-N-acetylglucosaminlytransferase (MNXR55985_i), EC 2.4.1.227
   H(+) + N-acetylmuramoyl-L-alanyl-D-glutamyl-meso-2,6-diaminopimelyl-D-alanyl-D-alanine-diphosphoundecaprenyl-N-acetylglucosamine + UDP <=> N-acetylmuramoyl-L-alanyl-D-glutamyl-meso-2,6-diaminopimelyl-D-alanyl-D-alanine-diphosphoundecaprenol + UDP-N-acetyl-alpha-D-glucosamine(2-)  (intracellular)
   Genes: murG [RBAM_015080] or MetaCyc_GCM4_1506_MONOMER
   KEGG R05032, R06174

14. Phosphoenolpyruvate:UDP-N-acetyl-D-glucosamine 1-carboxyvinyl-transferase (MNXR55980_i), EC 2.5.1.7
   UDP-N-acetyl-alpha-D-glucosamine(2-) + phosphoenolpyruvate <=> UDP-N-acetyl-3-O-(1-carboxylatovinyl)-alpha-D-glucosamine + phosphate  (intracellular)
   Genes: murA [RBAM_033920] or murA [RBAM_034260] or MetaCyc_GCM4_3389_MONOMER or MetaCyc_GCM4_3423_MONOMER
   KEGG R00660

15. UDP-N-acetyl-D-glucosamine:N-acetyl-alpha-D-muramyl(oyl-L-Ala-gamma-D-Glu-L-Lys-D-Ala-D-Ala)-diphosphoundecaprenol 4-beta-N-acetylglucosaminlytransferase (MNXR55984_i), EC 2.4.1.227
   H(+) + undecaprenyldiphosphonato-N-acetyl-(N-acetylglucosaminyl)muramoyl-L-alanyl-gamma-D-glutamyl-L-lysyl-D-alanyl-D-alanine + UDP <=> undecaprenyldiphosphonato-N-acetylmuramoyl-L-alanyl-D-gamma-glutamyl-L-lysyl-D-alanyl-D-alanine + UDP-N-acetyl-alpha-D-glucosamine(2-)  (intracellular)
   Genes: murG [RBAM_015080] or MetaCyc_GCM4_1506_MONOMER
   KEGG R05662, R06173

Genes: RBAM_RS02465, MetaCyc_GCM4_489_MONOMER, RBAM_RS07590, MetaCyc_GCM4_1502_MONOMER, murC, MetaCyc_GCM4_2689_MONOMER, murD, MetaCyc_GCM4_1504_MONOMER, RBAM_RS02460, MetaCyc_GCM4_488_MONOMER, murA, MetaCyc_GCM4_3389_MONOMER, MetaCyc_GCM4_3423_MONOMER, murB, MetaCyc_GCM4_1507_MONOMER, RBAM_RS14295, MetaCyc_GCM4_2823_MONOMER, murG, MetaCyc_GCM4_1506_MONOMER, mraY, MetaCyc_GCM4_1503_MONOMER